Reactions with no subsystem in Yarrowia lipolytica (part 10 of 10)
Subsystem of v4.1.2 (JBiaggi/GECKO), a genome-scale metabolic model of Yarrowia lipolytica. It holds 1998 reactions and 838 genes.

1996. phosphatidylethanolamine transport, ER membrane-cytoplasm (reversible) (y004005_REV)
   phosphatidylethanolamine [cytoplasm] => phosphatidylethanolamine [endoplasmic reticulum membrane]
   Note: Modeling reaction required for intercellular transport, gene unknown

1997. triglyceride transport, ER membrane-cytoplasm (y004038)
   triglyceride [endoplasmic reticulum membrane] => triglyceride [cytoplasm]
   Note: Modeling reaction required for intercellular transport, gene unknown

1998. triglyceride transport, ER membrane-cytoplasm (reversible) (y004038_REV)
   triglyceride [cytoplasm] => triglyceride [endoplasmic reticulum membrane]
   Note: Modeling reaction required for intercellular transport, gene unknown